# Cardiolipin Biosynthesis CL(10:0/15:1(11Z)/23:1(9Z)/24:1(9Z)) (SMP0004233, PW005031)

Organism: Saccharomyces cerevisiae
Category: Metabolite Pathway / Metabolic

## Summary
The biosynthesis of cardiolipin (CL) begins in the endoplasmic reticulum. Glycerone phosphate interacts with an NADPH resulting in the release of NADP and glycerol 3-phosphate. Glycerol 3-phosphate reacts with glycerol-3-phosphate O-acyltransferase resulting in the release of 1-acyl-sn-glycerol 3-phosphate (lysophosphatidic acid or LysoPA). The resulting compound reacts with an acyl-CoA via lysophosphatidate acyltransferase, resulting in the release of a phosphatidic acid (PA or 1,2-diacyl-sn-glycerol 3-phosphate). Phosphatidic acid is transported to the mitochondrial outer membrane. Once in, it gets transported into the mitochondrial inner membrane. The phosphatidic acid reacts with cytidine triphosphate through a phosphatidate cytidyltransferase resulting in the release of a CDP-diacylglycerol (CDP-DG). The resulting compound reacts with a glycerol 3-phosphate through a CDP-diacylglycerol-glycerol-3-phosphate 3-phosphatidyltransferase resulting in the release of cytidine monophosphate and phosphatidylglycerophosphate (PGP). PGP reacts with phosphatidylglycerophosphatase GEP4 resulting in the release of phosphatidylglycerol (PG). PG reacts with a CDP-DG through a cardiolipin synthase resulting in the release of CL and cytidine monophosphate. Cardiolipin remodelling begins with the removal of an acyl chain to form 1-monolysocardiolipin (1-MLCL) via the lipase Cld1p. This is followed by the enzyme Taz1p transferring an acyl chain from a phospholipid (e.g. phosphatidylcholine) to reform cardiolipin.

## Reactions and transport
1. Hydrogen Ion + Glycerone phosphate + NADPH => NADP + Glycerol 3-phosphate
2. (2E)-Hexadecenoyl-CoA + Glycerol 3-phosphate => Coenzyme A + 1-palmitoylglycerol 3-phosphate; enzyme: Glycerol-3-phosphate O-acyltransferase (GPT2, SCT1)
3. Palmityl-CoA + 1-palmitoylglycerol 3-phosphate => Coenzyme A + PA(10:0/15:1(11Z)); enzyme: oleoyl-CoA: lysophosphatidate acyltransferase (LOA1, ALE1, TGL4, SLC1, TGL5)
4. Transport: PA(10:0/15:1(11Z)) [Mitochondrial Outer Membrane] => PA(10:0/15:1(11Z)) [Inner Membrane]; transporter: Ups1/Mdm35p heterodimer (UPS1, MDM35)
5. Transport: PA(10:0/15:1(11Z)) [Endoplasmic Reticulum] => PA(10:0/15:1(11Z)) [Mitochondrial Outer Membrane]; transporter: ERMES COMPLEX (MMM1, MDM12, MDM10, MDM34)
6. Cytidine triphosphate + Hydrogen Ion + PA(10:0/15:1(11Z)) => Pyrophosphate + CDP-DG(10:0/15:1(11Z)); enzyme: Phosphatidate cytidylyltransferase (CDS1, TAM41); EC 2.7.7.41
7. Glycerol 3-phosphate + CDP-DG(10:0/15:1(11Z)) => Cytidine monophosphate + PGP(16:0/16:0) + Hydrogen Ion; enzyme: CDP-diacylglycerol--glycerol-3-phosphate 3-phosphatidyltransferase (PGS1); EC 2.7.8.5
8. Water + PGP(16:0/16:0) => PG(16:0/16:0) + Phosphate; enzyme: Phosphatidylglycerophosphatase GEP4, mitochondrial (GEP4); EC 3.1.3.27
9. PG(16:0/16:0) + CDP-DG(23:1(9Z)/24:1(9Z)) => Cytidine monophosphate + Hydrogen Ion + CL(10:0/15:1(11Z)/23:1(9Z)/24:1(9Z)); enzyme: Cardiolipin synthase (CMP-forming) (CRD1); EC 2.7.8.41
10. CL(10:0/15:1(11Z)/23:1(9Z)/24:1(9Z)) => CL(10:0/15:1(11Z)/23:1(9Z)/24:1(9Z)) (the change is not specified)
11. CL(10:0/15:1(11Z)/23:1(9Z)/24:1(9Z)) => 1-MLCL(0:0/16:0/16:0/16:0); enzyme: lipase Cldp1 (CENPK1137D_3078)
12. 1-MLCL(0:0/16:0/16:0/16:0) => 2-MLCL(16:0/16:0/16:0/0:0)
13. 2-MLCL(16:0/16:0/16:0/0:0) => 2-MLCL(16:0/16:0/16:0/0:0) (the change is not specified)
14. 2-MLCL(16:0/16:0/16:0/0:0) => CL(10:0/15:1(11Z)/23:1(9Z)/24:1(9Z)); enzyme: transacylase Taz1p (CENPK1137D_1833)

## Proteins
Glycerol-3-phosphate O-acyltransferase 2 (GPT2, P36148); Glycerol-3-phosphate O-acyltransferase 1 (SCT1, P32784); acyl-CoA:lyso-phospholipid acyltransferase (ALE1, Q08548); Probable 1-acyl-sn-glycerol-3-phosphate acyltransferase (SLC1, P33333); Lipase 4 (TGL4, P36165); Lysophosphatidic acid:oleoyl-CoA acyltransferase 1 (LOA1, Q06508); Lipase 5 (TGL5, Q12043); CDP-diacylglycerol--glycerol-3-phosphate 3-phosphatidyltransferase (PGS1, P25578); Phosphatidate cytidylyltransferase, mitochondrial (TAM41, P53230); Phosphatidylglycerophosphatase GEP4, mitochondrial (GEP4, P38812); Protein UPS1, mitochondrial (UPS1, Q05776); Mitochondrial distribution and morphology protein 34 (MDM34, P53083); Phosphatidate cytidylyltransferase (CDS1, P38221); Mitochondrial distribution and morphology protein 35 (MDM35, O60200); Maintenance of mitochondrial morphology protein 1 (MMM1, P41800); Mitochondrial distribution and morphology protein 10 (MDM10, P18409); Mitochondrial distribution and morphology protein 12 (MDM12, Q92328); Cardiolipin synthase (CMP-forming) (CRD1, Q07560); lipase Cldp1 (CENPK1137D_3078, N1P9W4); transacylase Taz1p (CENPK1137D_1833, N1NWI7)

## Metabolites
(2E)-Hexadecenoyl-CoA; 1-MLCL(0:0/16:0/16:0/16:0); 1-palmitoylglycerol 3-phosphate; 2-MLCL(16:0/16:0/16:0/0:0); CDP-DG(10:0/15:1(11Z)); CDP-DG(23:1(9Z)/24:1(9Z)); CL(10:0/15:1(11Z)/23:1(9Z)/24:1(9Z)); Coenzyme A; Cytidine monophosphate; Cytidine triphosphate; Glycerol 3-phosphate; Glycerone phosphate; Hydrogen Ion; NADP; NADPH; PA(10:0/15:1(11Z)); PG(16:0/16:0); PGP(16:0/16:0); Palmityl-CoA; Phosphate; Pyrophosphate; Water

## References
PMID 8196651, PMID 7961476, PMID 15210723, PMID 7476212, PMID 8789261, PMID 9169874, PMID 11544256, PMID 8196765, PMID 24374639, PMID 7608137, PMID 1332308, PMID 8972579, PMID 8203164